Glutathione metabolism in Escherichia coli 2 4168
Subsystem of AGORA2 Escherichia coli 2 4168, a genome-scale metabolic model of Escherichia coli 2 4168, version 2.01. It holds 11 reactions and 24 genes.

1. Alanyl Aminopeptidase (Cys-Gly) (AMPTASECG), EC 3.4.11.1, 3.4.11.2, 3.4.11.23, 3.4.13.-, 3.4.13.18
   L-cysteinylglycine + H2O → L-cysteine + Glycine  (cytosol)
   Genes: (EC24168_RS05115 or WP_001018194.1) or EC24168_RS06415 or EC24168_RS15500 or EC24168_RS02545 or EC24168_RS04735 or EC24168_RS03285 or (EC24168_RS14780 or WP_000133592.1) or (EC24168_RS06220 or EC24168_RS03285)

2. Gamma-Glutamylcysteine Synthetase (GLUCYS), EC 6.3.2.2
   ATP + L-cysteine + L-glutamate → ADP + gamma-L-Glutamyl-L-cysteine + H+ + phosphate  (cytosol)
   Genes: EC24168_RS14030 or WP_001130654.1 or WP_000611804.1

3. Glutathione Synthetase (GTHS), EC 6.3.2.3
   ATP + gamma-L-Glutamyl-L-cysteine + Glycine → ADP + Reduced glutathione + H+ + phosphate  (cytosol)
   Genes: EC24168_RS12790 or WP_000593273.1

4. Glutathione: 15-HPETE oxidoreductase (GOR)
   15(S)-HPETE(1-) + 2 Reduced glutathione ⇌ Oxidized glutathione + H2O + (15S)-15-Hydroxy-5,8,11-cis-13-trans-eicosatetraenoate  (cytosol)
   Genes: EC24168_RS18730 or WP_001154168.1

5. glutathione disulfide reductase (GTHRD), EC 1.8.1.7
   2 Reduced glutathione + NADP+ ⇌ Oxidized glutathione + H+ + NADPH  (cytosol)
   Genes: WP_000160808.1 or EC24168_RS10070

6. Glutathione Peroxidase (GTHP), EC 1.11.1.9
   2 Reduced glutathione + Hydrogen peroxide → Oxidized glutathione + 2 H2O  (cytosol)
   Genes: (WP_001154168.1 or EC24168_RS18730) or (EC24168_RS18730 or WP_001154168.1)

7. 5-Oxoproline Amidohydrolase (ATP-Hydrolysing) (Ir) (OPAHir), EC 3.5.2.9
   5-oxoprolinate + ATP + 2 H2O → ADP + L-glutamate + H+ + phosphate  (cytosol)
   Genes: WP_000105566.1 or EC24168_RS12830

8. (5-Glutamyl)-peptide:amino-acid 5-glutamyltransferase (5GLUP5T1), EC 2.3.2.2
   L-3-Cyanoalanine + L-glutamate + H+ ⇌ gamma-Glutamyl-beta-cyanoalanine + H2O  (cytosol)
   Genes: EC24168_RS10325 or WP_000595082.1

9. (5-Glutamyl)-peptide:amino-acid 5-glutamyltransferase (5GLUP5T2), EC 2.3.2.2
   L-3-Cyanoalanine + L-glutamate + 2 H+ → gamma-Glutamyl-3-aminopropiononitrile + CO2 + H2O  (cytosol)
   Genes: WP_000595082.1 or EC24168_RS10325

10. Gamma-glutamyltransferase (GGTA), EC 2.3.2.2
   L-cysteinylglycine + L-glutamate → Reduced glutathione + H2O  (cytosol)
   Genes: WP_000595082.1 or EC24168_RS10325

11. trypanothione:hydroperoxide oxidoreductase (TPTHOR)
   N1,N8-Bis(glutathionyl)spermidine + Hydroperoxide ⇌ H2O + ROH + Trypanothione disulfide  (cytosol)
   Genes: WP_001068682.1